Nucleotide sugar metabolism in Klebsiella pneumoniae subsp pneumoniae KPNIH21
Subsystem of AGORA2 Klebsiella pneumoniae subsp pneumoniae KPNIH21, a genome-scale metabolic model of Klebsiella pneumoniae subsp pneumoniae KPNIH21, version 2.01. It holds 6 reactions and 17 genes.
Reactions are grouped by the subsystem they have in other AGORA2 strains.

- D-Glucose 1-phosphate + GTP + H+ -> GDP-glucose + Diphosphate in the cytoplasm. GTP:alpha-D-glucose-1-phosphate guanylyltransferase, encoded by WP_002898180.1 or KPNIH21_RS05755.
- CDP-3,6-dideoxy-D-glucose <-> CDP-3,6-dideoxy-D-mannose in the cytoplasm. CDP-3,6-dideoxy-D-glucose 2-epimerase, encoded by WP_002883297.1 or KPNIH21_RS07875.
- ADP + D-Glucose 1-phosphate + H+ <-> ADP alpha-D-glucoside(2-) + phosphate in the cytoplasm. ADP:glucose-1-phosphate adenylyltransferase, encoded by WP_002915159.1.
- dTTP + D-Glucose 1-phosphate + H+ -> dTDP-glucose(2-) + Diphosphate in the cytoplasm. Glucose-1-Phosphate Thymidylyltransferase (EC 2.7.7.24), encoded by WP_002883307.1 or KPNIH21_RS07890 or KPNIH21_RS25380 or WP_004152486.1.
- dTDP-glucose(2-) -> dTDP-4-dehydro-6-deoxy-alpha-D-glucose(2-) + H2O in the cytoplasm. DTDPglucose 4, 6-Dehydratase (EC 4.2.1.46), encoded by WP_004152487.1 or KPNIH21_RS25350 or KPNIH21_RS07885 or KPNIH21_RS25385 or WP_002883303.1 or KPNIH21_RS25360.
- ATP + alpha-D-Ribose 5-phosphate <-> ADP + H+ + D-Ribose 1,5-bisphosphate in the cytoplasm. ATP:D-ribose-5-phosphate 1-phosphotransferase, encoded by WP_002910100.1 or KPNIH21_RS15915.